Phosphonate and phosphinate metabolism in Agrobacterium vitis (strain S4 / ATCC BAA-846)
Subsystem of Path2Models BMID000000141684, a genome-scale metabolic model of Agrobacterium vitis (strain S4 / ATCC BAA-846). It holds 10 reactions and 16 genes.
The model assigns no subsystems; reactions are grouped by the KEGG pathway of their KEGG reaction, so a group may be only a fragment of its pathway. Arrows are two-way because the pipeline did not curate directions.

reaction | equation | compartment | EC | gene rule | PMID
phosphoenolpyruvate 2,3-phosphonomutase | H(+) + phosphoenolpyruvate <-> 3-phosphonatopyruvate | intracellular | 5.4.2.9 | Avi_3412 | -
3-phosphonopyruvate carboxy-lyase | H(+) + CO(2) + phosphonoacetaldehyde <-> 2 H(+) + 3-phosphonatopyruvate | intracellular | 4.1.1.82 | MetaCyc_GH2Y_2549_MONOMER | -
Phosphonoacetate phosphonohydrolase | H2O + hydrogen phosphonatoacetate(2-) <-> H(+) + acetate + phosphate | intracellular | 3.11.1.2 | Avi_5247 or MetaCyc_GH2Y_5354_MONOMER | -
acetyl-CoA:demethylphosphinothricin N-acetyltransferase | H(+) + CoA + N-acetyl demethylphosphinothricin <-> acetyl-CoA(4-) + demethyl-phosphinothricin | intracellular | 2.3.1.- | Avi_1274 or Avi_3378 or Avi_4184 | -
RXN0-6732.c | H(+) + methylphosphonate + ATP <-> alpha-D-ribose 1-methylphosphonate 5-triphosphate + adenine | intracellular | 2.7.8.37 | Avi_0267 or Avi_0269 or Avi_0270 or Avi_0275 | -
RXN0-6733.c | 2 H(+) + diphosphate(3-) + alpha-D-ribose 1-methylphosphonate 5-phosphate <-> alpha-D-ribose 1-methylphosphonate 5-triphosphate + H2O | intracellular | 3.6.1.63 | Avi_0287 | -
alpha-D-Ribose 1-methylphosphonate 5-phosphate <=> alpha-D-Ribose-1,2-cyclic-phosphate-5-phosphate + Methane | alpha-D-ribose 1-methylphosphonate 5-phosphate <-> kegg_C20440 + methane | intracellular | 4.7.1.1 | Avi_0273 | -
alpha-D-Ribose-1,2-cyclic-phosphate-5-phosphate + H2O <=> D-Ribose 1,5-bisphosphate | kegg_C20440 + H2O <-> alpha-D-ribose 1,5-bisphosphate | intracellular | 3.1.4.55 | Avi_2160 | -
1-carboxyvinyl carboxyphosphonate phosphorylmutase | 1-carboxylatovinyl carboxylatophosphonate(3-) <-> carboxyphosphinopyruvate | intracellular | 2.7.8.23 | MetaCyc_GH2Y_4790_MONOMER or MetaCyc_GH2Y_4801_MONOMER | -
carboxyphosphonopyruvate carboxy-lyase | H(+) + carboxyphosphinopyruvate <-> CO(2) + 3-[hydroxy(oxido)phosphoranyl]pyruvate(2-) | intracellular | 2.7.8.23 | MetaCyc_GH2Y_4790_MONOMER or MetaCyc_GH2Y_4801_MONOMER | -